Fructose and mannose metabolism in Actinobacillus pleuropneumoniae L20
Subsystem of AGORA2 Actinobacillus pleuropneumoniae L20, a genome-scale metabolic model of Actinobacillus pleuropneumoniae L20, version 2.01. It holds 14 reactions and 13 genes.

1. L-fucose isomerase, EC 5.3.1.25
   L-fucose <=> L-fuculose  (cytosol)
   Genes: g.1403.peg.918

2. L-fuculokinase, EC 2.7.1.51
   ATP + L-fuculose => ADP + L-Fuculose 1-phosphate + H+  (cytosol)
   Genes: g.1403.peg.103

3. L-fuculose 1-phosphate aldolase, EC 4.1.2.17
   L-Fuculose 1-phosphate <=> Dihydroxyacetone phosphate + (S)-lactaldehyde  (cytosol)
   Genes: g.1403.peg.338

4. D-Fructose 1-Phosphate D-Glyceraldehyde-3-Phosphate-Lyase, EC 4.1.2.13
   D-Fructose 1-phosphate <=> Dihydroxyacetone phosphate + D-Glyceraldehyde  (cytosol)
   Genes: g.1403.peg.734

5. Triokinase, EC 2.7.1.28
   ATP + D-Glyceraldehyde => ADP + Glyceraldehyde 3-phosphate + H+  (cytosol)
   Genes: g.1403.peg.410

6. Fucokinase, EC 2.7.1.52
   ATP + L-fucose => ADP + L-Fucose 1-phosphate + H+  (cytosol)
   Genes: g.1403.peg.1829

7. Hexokinase (D-Mannose:ATP), EC 2.7.1.1, 2.7.1.7
   ATP + D-Mannose => ADP + H+ + D-Mannose 6-phosphate  (cytosol)

8. Mannose-6-Phosphate Isomerase, EC 5.3.1.8
   D-Mannose 6-phosphate <=> D-Fructose 6-phosphate  (cytosol)
   Genes: g.1403.peg.773

9. mannitol-1-phosphate 5-dehydrogenase, EC 1.1.1.17
   D-Mannitol 1-phosphate + NAD+ <=> D-Fructose 6-phosphate + H+ + NADH  (cytosol)
   Genes: ((g.1403.peg.560)) or ((g.1403.peg.560))

10. Phosphomannomutase, EC 5.4.2.8
   D-Mannose 1-phosphate <=> D-Mannose 6-phosphate  (cytosol)
   Genes: g.1403.peg.1039

11. rhamnulokinase, EC 2.7.1.5
   ATP + L-Rhamnulose => ADP + H+ + L-Rhamnulose 1-phosphate  (cytosol)
   Genes: g.1403.peg.13

12. xylose isomerase, EC 5.3.1.5
   D-glucose <=> D-Fructose  (cytosol)
   Genes: ((g.1403.peg.1897)) or ((g.1403.peg.572))

13. Hexokinase (D-Fructose:ATP), EC 2.7.1.1, 2.7.1.4
   ATP + D-Fructose => ADP + D-Fructose 6-phosphate + H+  (cytosol)

14. Ketohexokinase, EC 2.7.1.3
   ATP + D-Fructose => ADP + D-Fructose 1-phosphate + H+  (cytosol)
   Genes: g.1403.peg.826